# RNA degradation - Legionella pneumophila 2300/99 Alcoy (serogroup 1)
KEGG pathway lpa03018
Organism: Legionella pneumophila 2300/99 Alcoy (serogroup 1) (Prokaryotes > Bacteria > other Gammaproteobacteria > Legionella)
The steps and any description are KEGG's general ones. This genome's genes are matched to them by orthology.
Class: Genetic Information Processing > Folding, sorting and degradation

The correct processing, quality control and turnover of cellular RNA molecules are critical to many aspects in the expression of genetic information. In eukaryotes, two major pathways of mRNA decay exist and both pathways are initiated by poly(A) shortening of the mRNA. In the 5' to 3' pathway, this is followed by decapping which then permits the 5' to 3' exonucleolytic degradation of transcripts. In the 3' to 5' pathway, the exosome, a large multisubunit complex, plays a key role. The exosome exists in archaeal cells, too. In bacteria, endoribonuclease E, a key enzyme involved in RNA decay and processing, organizes a protein complex called degradosome. RNase E or R interacts with the phosphate-dependent exoribonuclease polynucleotide phosphorylase, DEAD-box helicases, and additional factors in the RNA-degrading complex.

Genes
lpa_04174: (di)nucleoside polyphosphate hydrolase [K08311; EC 3.6.1.-]
cafA (lpa_03291): Ribonucleases G and E [K08300; EC 3.1.26.12]
eno (lpa_02974): enolase [K01689; EC 4.2.1.11]
pnp (lpa_04036): polyribonucleotide nucleotidyltransferase [K00962; EC 2.7.7.8]
lpa_00441: rhlE ATP-dependent RNA helicase [K11927; EC 5.6.2.7]
vacB (lpa_00138): Exoribonuclease R [K12573; EC 3.1.13.1]
lpa_03358: ATP-dependent RNA helicase DeaD [K05592; EC 5.6.2.7]
recQ (lpa_01310): Superfamily II DNA helicase [K03654; EC 5.6.2.4]
rho (lpa_04291): transcription termination factor Rho [K03628]
dnaK (lpa_02956): molecular chaperone DnaK [K04043]
lpa_01071: chaperonin GroEL [K04077; EC 5.6.1.7]
lpa_00012: hfq host factor-I protein for bacteriophage Q beta replication [K03666]
ppk (lpa_00501): polyphosphate kinase [K00937; EC 2.7.4.1]
lpa_02238: poly(A) polymerase [K00970; EC 2.7.7.19]
